Cardiolipin Biosynthesis CL(14:0/22:5(4Z,7Z,10Z,13Z,16Z)/16:0/18:0) (SMP0221065)

Organism: Homo sapiens
Category: Metabolite Pathway / Metabolic

Description
Cardiolipin (CL) is an important component of the inner mitochondrial membrane where it constitutes about 20% of the total lipid composition. It is essential for the optimal function of numerous enzymes that are involved in mitochondrial energy metabolism (Wikipedia). Cardiolipin biosynthesis occurs mainly in the mitochondria, but there also exists an alternative synthesis route for CDP-diacylglycerol that takes place in the endoplasmic reticulum. This second route may supplement this pathway. All membrane-localized enzymes are coloured dark green in the image. First, dihydroxyacetone phosphate (or glycerone phosphate) from glycolysis is used by the cytosolic enzyme glycerol-3-phosphate dehydrogenase [NAD(+)] to synthesize sn-glycerol 3-phosphate. Second, the mitochondrial outer membrane enzyme glycerol-3-phosphate acyltransferase esterifies an acyl-group to the sn-1 position of sn-glycerol 3-phosphate to form 1-acyl-sn-glycerol 3-phosphate (lysophosphatidic acid or LPA). Third, the enzyme 1-acyl-sn-glycerol-3-phosphate acyltransferase converts LPA into phosphatidic acid (PA or 1,2-diacyl-sn-glycerol 3-phosphate) by esterifying an acyl-group to the sn-2 position of the glycerol backbone. PA is then transferred to the inner mitochondrial membrane to continue cardiolipin synthesis. Fourth, magnesium-dependent phosphatidate cytidylyltransferase catalyzes the conversion of PA into CDP-diacylglycerol. Fifth, CDP-diacylglycerol--glycerol-3-phosphate 3-phosphatidyltransferase synthesizes phosphatidylglycerophosphate (PGP). Sixth, phosphatidylglycerophosphatase and protein-tyrosine phosphatase dephosphorylates PGP to form phosphatidylglycerol (PG). Last, cardiolipin synthase catalyzes the synthesis of cardiolipin by transferring a phosphatidyl group from a second CDP-diacylglycerol to PG. It requires a divalent metal cation cofactor.

Reactions among these elements
1. Dihydroxyacetone phosphate + NADH => Glycerol 3-phosphate + NAD; enzyme: Glycerol-3-phosphate dehydrogenase [NAD(+)], cytoplasmic (GPD1)
2. CDP-DG(14:0/18:1(9Z)) + Glycerol 3-phosphate => PGP(14:0/18:1(9Z)) + Cytidine monophosphate; enzyme: CDP-diacylglycerol--glycerol-3-phosphate 3-phosphatidyltransferase, mitochondrial
3. Tetradecanoyl-CoA  + Glycerol 3-phosphate => Coenzyme A + LysoPA(14:0/0:0); enzyme: Glycerol-3-phosphate acyltransferase (GPAM), glycerol-3-phosphate acyltransferase
4. LysoPA(14:0/0:0) + Oleoyl-CoA => Coenzyme A + PA(14:0/18:1(9Z)); enzyme: 1-Acyl-sn-glycerol-3-phosphate acyltransferase epsilon

Proteins
Glycerol-3-phosphate dehydrogenase [NAD(+)], cytoplasmic (GPD1, P21695); 1-Acyl-sn-glycerol-3-phosphate acyltransferase epsilon (AGPAT5, Q9NUQ2); Phosphatidate cytidylyltransferase 2 (CDS2, O95674); CDP-diacylglycerol--glycerol-3-phosphate 3-phosphatidyltransferase, mitochondrial (PGS1, Q32NB8); Phosphatidylglycerophosphatase and protein-tyrosine phosphatase 1 (PTPMT1, Q8WUK0); Cardiolipin synthase (CRLS1, Q9UJA2); Glycerol-3-phosphate acyltransferase

Genes in the diagram
GPAM

Metabolites
CDP-DG(14:0/18:1(9Z)); Coenzyme A; Cytidine monophosphate; Cytidine triphosphate; Dihydroxyacetone phosphate; Glycerol 3-phosphate; Hydrogen Ion; LysoPA(14:0/0:0); NAD; NADH; Oleoyl-CoA; PA(14:0/18:1(9Z)); PG(16:0/16:0); PGP(14:0/18:1(9Z)); Phosphate; Pyrophosphate; Tetradecanoyl-CoA ; Water

References
PMID 16678169, PMID 21173190, PMID 22409430, PMID 18238778, PMID 16460752, PMID 24549054, PMID 7772607, PMID 14702039, PMID 17974005